Pathway: Metabolic pathways - Bosea vaviloviae (part 4 of 10)
KEGG pathway bvv01100
Organism: Bosea vaviloviae (Prokaryotes > Bacteria > Alphaproteobacteria > Allobosea)
Projected from a reference pathway through KEGG orthologs, so not all of it need apply to this organism.

3-Hydroxypropionate bi-cycle (module M00376, partly present):
15) From the product of step 6: Propanoyl-CoA <=> L-erythro-3-Methylmalyl-CoA. Reaction R00934 (BHK69_20015), as in step 9 of module M00373.
16) L-erythro-3-Methylmalyl-CoA <=> 2-Methylfumaryl-CoA. Reaction R05076 (BHK69_04050), as in step 8 of module M00373.
17) 2-Methylfumaryl-CoA <=> 3-Methylfumaryl-CoA. Reaction R09283. No gene is listed for this step.
18) 3-Methylfumaryl-CoA <=> (3S)-Citramalyl-CoA. 3-Methylfumaryl-CoA + H2O <=> (3S)-Citramalyl-CoA (R09282, EC 4.2.1.153). Catalysed by 3-methylfumaryl-CoA hydratase: BHK69_16395.
19) (3S)-Citramalyl-CoA <=> Acetyl-CoA + Pyruvate (R00237, EC 4.1.3.25). Catalysed by malyl-CoA/(S)-citramalyl-CoA lyase: BHK69_20015.

Reductive pentose phosphate cycle (Calvin cycle) (module M00165, partly present):
1) CO2 + D-Ribulose 1,5-bisphosphate <=> 3-Phospho-D-glycerate. Reaction R00024. No gene is listed for this step.
2) 3-Phospho-D-glycerate <=> 3-Phospho-D-glyceroyl phosphate. Reaction R01512 (BHK69_28065), as in step 4 of module M00003.
3) 3-Phospho-D-glyceroyl phosphate <=> D-Glyceraldehyde 3-phosphate. Reaction R01061 (BHK69_28050), as in step 5 of module M00003.
4) D-Glyceraldehyde 3-phosphate <=> Glycerone phosphate. Reaction R01015 (BHK69_20120), as in step 6 of module M00003.
5) D-Glyceraldehyde 3-phosphate + Glycerone phosphate <=> D-Fructose 1,6-bisphosphate. Reaction R01068 (BHK69_28080, BHK69_29550), as in step 7 of module M00003.
6) D-Fructose 1,6-bisphosphate <=> D-Fructose 6-phosphate. Reaction R00762 (BHK69_17295), as in step 8 of module M00003.
7) D-Fructose 6-phosphate + D-Glyceraldehyde 3-phosphate <=> D-Erythrose 4-phosphate + D-Xylulose 5-phosphate. Reaction R01067 (BHK69_01915, BHK69_01920, BHK69_07175, BHK69_07180, BHK69_28045, BHK69_30485, BHK69_30490), as in step 8 of module M00004.
8) D-Erythrose 4-phosphate + Glycerone phosphate <=> Sedoheptulose 1,7-bisphosphate. Sedoheptulose 1,7-bisphosphate <=> Glycerone phosphate + D-Erythrose 4-phosphate (R01829, EC 4.1.2.13). Catalysed by fructose-bisphosphate aldolase, class II: BHK69_28080, BHK69_29550.
9) From the product of step 7: D-Erythrose 4-phosphate + D-Fructose 6-phosphate <=> Sedoheptulose 7-phosphate + D-Glyceraldehyde 3-phosphate. Reaction R08575 (BHK69_10075), as in step 7 of module M00004.
10) From the product of step 8: Sedoheptulose 1,7-bisphosphate <=> Sedoheptulose 7-phosphate. Sedoheptulose 1,7-bisphosphate + H2O <=> Sedoheptulose 7-phosphate + Orthophosphate (R01845, EC 3.1.3.11, 3.1.3.37). Catalysed by fructose-1,6-bisphosphatase II / sedoheptulose-1,7-bisphosphatase: BHK69_17295.
11) Sedoheptulose 7-phosphate + D-Glyceraldehyde 3-phosphate <=> D-Ribose 5-phosphate + D-Xylulose 5-phosphate. Reaction R01641 (BHK69_01915, BHK69_01920, BHK69_07175, BHK69_07180, BHK69_28045, BHK69_30485, BHK69_30490), as in step 6 of module M00004.
12) D-Ribose 5-phosphate <=> D-Ribulose 5-phosphate. Reaction R01056 (BHK69_15555, BHK69_15345), as in step 5 of module M00004.
13) From the product of step 11: D-Xylulose 5-phosphate <=> D-Ribulose 5-phosphate. Reaction R01529 (BHK69_24030), as in step 4 of module M00004.
14) D-Ribulose 5-phosphate <=> D-Ribulose 1,5-bisphosphate. Reaction R01523. No gene is listed for this step.

Cobalamin biosynthesis, aerobic, uroporphyrinogen III => precorrin 2 => cobyrinate a,c-diamide (module M00925, partly present):
1) Uroporphyrinogen III <=> Precorrin 2. 2 S-Adenosyl-L-methionine + Uroporphyrinogen III <=> 2 S-Adenosyl-L-homocysteine + Precorrin 2 (R03194, EC 2.1.1.107). Catalysed by uroporphyrin-III C-methyltransferase / precorrin-2 dehydrogenase / sirohydrochlorin ferrochelatase: BHK69_19945.
2) Precorrin 2 <=> Precorrin 3A. S-Adenosyl-L-methionine + Precorrin 2 <=> S-Adenosyl-L-homocysteine + Precorrin 3A + H+ (R03948, EC 2.1.1.130). Catalysed by precorrin-2/cobalt-factor-2 C20-methyltransferase: BHK69_09270.
3) Precorrin 3A <=> Precorrin 3B. Precorrin 3A + Oxygen + NADH + H+ <=> Precorrin 3B + NAD+ + H2O (R05217, EC 1.14.13.83). Catalysed by precorrin-3B synthase: BHK69_09280.
4) Precorrin 3B <=> Precorrin 4. S-Adenosyl-L-methionine + Precorrin 3B <=> S-Adenosyl-L-homocysteine + Precorrin 4 (R05180, EC 2.1.1.131). Catalysed by precorrin-3B C17-methyltransferase / cobalt-factor III methyltransferase: BHK69_09265.
5) Precorrin 4 <=> Precorrin 5. S-Adenosyl-L-methionine + Precorrin 4 <=> S-Adenosyl-L-homocysteine + Precorrin 5 (R05181, EC 2.1.1.133). Catalysed by precorrin-4/cobalt-precorrin-4 C11-methyltransferase: BHK69_09245.
6) Precorrin 5 <=> Precorrin 6X. Precorrin 6X + Acetate + S-Adenosyl-L-homocysteine <=> Precorrin 5 + S-Adenosyl-L-methionine + H2O (R05219, EC 2.1.1.152). Catalysed by precorrin-6A synthase: BHK69_21020.
7) Precorrin 6X <=> Precorrin 6Y. Precorrin 6Y + NADP+ <=> Precorrin 6X + NADPH + H+ (R05150, EC 1.3.1.54). Catalysed by precorrin-6A/cobalt-precorrin-6A reductase: BHK69_09260.
8) Precorrin 6Y <=> Precorrin 8X. 2 S-Adenosyl-L-methionine + Precorrin 6Y <=> 2 S-Adenosyl-L-homocysteine + Precorrin 8X + CO2 (R05149, EC 2.1.1.132). Catalysed by precorrin-6B C5,15-methyltransferase / cobalt-precorrin-6B C5,C15-methyltransferase: BHK69_09255.
9) Precorrin 8X <=> Hydrogenobyrinate (R05177, EC 5.4.99.61). Catalysed by precorrin-8X/cobalt-precorrin-8 methylmutase: cobH (BHK69_09275).
10) Hydrogenobyrinate <=> Hydrogenobyrinate a,c diamide. Hydrogenobyrinate + 2 L-Glutamine + 2 ATP + 2 H2O <=> Hydrogenobyrinate a,c diamide + 2 Orthophosphate + 2 L-Glutamate + 2 ADP (R05224, EC 6.3.5.9). Catalysed by cobyrinic acid a,c-diamide synthase: BHK69_09240.
11) Hydrogenobyrinate a,c diamide <=> Cob(II)yrinate a,c diamide. Hydrogenobyrinate a,c diamide + Cobalt ion + ATP + H2O <=> Cob(II)yrinate a,c diamide + Orthophosphate + ADP + H+ (R05227, EC 6.6.1.2). Catalysed by cobaltochelatase CobN: BHK69_09285; cobaltochelatase CobS: BHK69_02430; cobaltochelatase CobT: BHK69_02415.

Cobalamin biosynthesis, anaerobic, uroporphyrinogen III => sirohydrochlorin => cobyrinate a,c-diamide (module M00924, partly present):
1) Uroporphyrinogen III <=> Precorrin 2. Reaction R03194 (BHK69_19945), as in step 1 of module M00925.
2) Precorrin 2 <=> Sirohydrochlorin. Precorrin 2 + NAD+ <=> Sirohydrochlorin + NADH + H+ (R03947, EC 1.3.1.76). Catalysed by uroporphyrin-III C-methyltransferase / precorrin-2 dehydrogenase / sirohydrochlorin ferrochelatase: BHK69_19945.
3) Sirohydrochlorin <=> Cobalt-sirohydrochlorin. Reaction R05807. No gene is listed for this step.
4) Cobalt-sirohydrochlorin <=> Cobalt-factor III. Cobalt-sirohydrochlorin + S-Adenosyl-L-methionine <=> Cobalt-factor III + S-Adenosyl-L-homocysteine (R05808, EC 2.1.1.151). Catalysed by precorrin-2/cobalt-factor-2 C20-methyltransferase: BHK69_09270.
5) Cobalt-factor III <=> Cobalt-precorrin 4. S-Adenosyl-L-methionine + Cobalt-factor III + Reduced acceptor <=> S-Adenosyl-L-homocysteine + Cobalt-precorrin 4 + Acceptor (R11580, EC 2.1.1.272). Catalysed by precorrin-3B C17-methyltransferase / cobalt-factor III methyltransferase: BHK69_09265.
6) Cobalt-precorrin 4 <=> Cobalt-precorrin 5A. Cobalt-precorrin 4 + S-Adenosyl-L-methionine <=> Cobalt-precorrin 5A + S-Adenosyl-L-homocysteine (R05810, EC 2.1.1.271). Catalysed by precorrin-4/cobalt-precorrin-4 C11-methyltransferase: BHK69_09245.
7) Cobalt-precorrin 5A <=> Cobalt-precorrin 5B. Cobalt-precorrin 5A + H2O <=> Cobalt-precorrin 5B + Acetaldehyde (R07772, EC 3.7.1.12). Catalysed by cobalt-precorrin 5A hydrolase: BHK69_09250.
8) Cobalt-precorrin 5B <=> Cobalt-precorrin 6. Reaction R07773. No gene is listed for this step.
9) Cobalt-precorrin 6 <=> Cobalt-dihydro-precorrin 6. Cobalt-precorrin 6 + NADH + H+ <=> Cobalt-dihydro-precorrin 6 + NAD+ (R05812, EC 1.3.1.106). Catalysed by precorrin-6A/cobalt-precorrin-6A reductase: BHK69_09260.
10) Cobalt-dihydro-precorrin 6 <=> Cobalt-precorrin 7. Cobalt-dihydro-precorrin 6 + S-Adenosyl-L-methionine <=> Cobalt-precorrin 7 + S-Adenosyl-L-homocysteine + CO2 (R07774, EC 2.1.1.196). Catalysed by precorrin-6B C5,15-methyltransferase / cobalt-precorrin-6B C5,C15-methyltransferase: BHK69_09255.
11) Cobalt-precorrin 7 <=> Cobalt-precorrin 8. Cobalt-precorrin 7 + S-Adenosyl-L-methionine <=> Cobalt-precorrin 8 + S-Adenosyl-L-homocysteine (R07775, EC 2.1.1.289). Catalysed by precorrin-6B C5,15-methyltransferase / cobalt-precorrin-6B C5,C15-methyltransferase: BHK69_09255.
12) Cobalt-precorrin 8 <=> Cobyrinate (R05814, EC 5.4.99.60). Catalysed by precorrin-8X/cobalt-precorrin-8 methylmutase: cobH.
13) Cobyrinate <=> Cob(II)yrinate a,c diamide. Cobyrinate + 2 L-Glutamine + 2 ATP + 2 H2O <=> Cob(II)yrinate a,c diamide + 2 L-Glutamate + 2 ADP + 2 Orthophosphate (R05815, EC 6.3.5.11). Catalysed by cobyrinic acid a,c-diamide synthase: BHK69_09240.

Reductive citrate cycle (Arnon-Buchanan cycle) (module M00173, partly present):
1) Acetyl-CoA <=> Pyruvate. Reaction R01196 or R10866. No gene is listed for this step.
2) Pyruvate <=> Phosphoenolpyruvate. Reaction R00206 (BHK69_11725), as in step 2 of module M00169.
3) Phosphoenolpyruvate <=> Oxaloacetate. Orthophosphate + Oxaloacetate <=> H2O + Phosphoenolpyruvate + CO2 (R00345, EC 4.1.1.31). Catalysed by phosphoenolpyruvate carboxylase: BHK69_23675.
  Alternative to steps 2-3: Pyruvate <=> Oxaloacetate. ATP + Pyruvate + HCO3- <=> ADP + Orthophosphate + Oxaloacetate (R00344, EC 6.4.1.1). Catalysed by pyruvate carboxylase: BHK69_29915.
4) Oxaloacetate <=> (S)-Malate. Reaction R00342 (BHK69_03170), as in step 10 of module M00009.
5) (S)-Malate <=> Fumarate. Reaction R01082 (BHK69_09580, BHK69_24955), as in step 9 of module M00009.
6) Fumarate <=> Succinate. Reaction R02164 (BHK69_04035, BHK69_04020, BHK69_04045, BHK69_04040), as in step 8 of module M00009.
7) Succinate <=> Succinyl-CoA. Reaction R00405 (BHK69_03160, BHK69_03165), as in step 7 of module M00009.
8) Succinyl-CoA <=> 2-Oxoglutarate. Reaction R01197. No gene is listed for this step.
9) 2-Oxoglutarate <=> Isocitrate. Reaction R00267 (BHK69_24390), as in step 3 of module M00009.
10) Isocitrate <=> cis-Aconitate. Reaction R01900 (BHK69_04285, BHK69_29580, BHK69_30460), as in step 2 of module M00009.
11) cis-Aconitate <=> Citrate. Reaction R01325 (BHK69_04285, BHK69_29580, BHK69_30460), as in step 2 of module M00009.
12) Citrate <=> (3S)-Citryl-CoA. Reaction R01322. No gene is listed for this step.
13) (3S)-Citryl-CoA <=> Oxaloacetate + Acetyl-CoA. Reaction R00354. No gene is listed for this step.

KDO2-lipid A biosynthesis, Raetz pathway, LpxL-LpxM type (module M00060, partly present):
1) UDP-N-acetyl-alpha-D-glucosamine <=> UDP-3-O-(3-hydroxytetradecanoyl)-N-acetylglucosamine. (3R)-3-Hydroxytetradecanoyl-[acyl-carrier protein] + UDP-N-acetyl-alpha-D-glucosamine <=> Acyl-carrier protein + UDP-3-O-(3-hydroxytetradecanoyl)-N-acetylglucosamine (R04567, EC 2.3.1.129). Catalysed by UDP-N-acetylglucosamine acyltransferase: BHK69_20195.
2) UDP-3-O-(3-hydroxytetradecanoyl)-N-acetylglucosamine <=> UDP-3-O-(3-hydroxytetradecanoyl)-D-glucosamine. UDP-3-O-(3-hydroxytetradecanoyl)-N-acetylglucosamine + H2O <=> UDP-3-O-(3-hydroxytetradecanoyl)-D-glucosamine + Acetate (R04587, EC 3.5.1.108). Catalysed by UDP-3-O-[3-hydroxymyristoyl] N-acetylglucosamine deacetylase: BHK69_25165.
3) UDP-3-O-(3-hydroxytetradecanoyl)-D-glucosamine <=> UDP-2,3-bis(3-hydroxytetradecanoyl)glucosamine. UDP-3-O-(3-hydroxytetradecanoyl)-D-glucosamine + (3R)-3-Hydroxytetradecanoyl-[acyl-carrier protein] <=> UDP-2,3-bis(3-hydroxytetradecanoyl)glucosamine + Acyl-carrier protein (R04550, EC 2.3.1.191). Catalysed by UDP-3-O-[3-hydroxymyristoyl] glucosamine N-acyltransferase: BHK69_20205.
4) UDP-2,3-bis(3-hydroxytetradecanoyl)glucosamine <=> Lipid X. UDP-2,3-bis(3-hydroxytetradecanoyl)glucosamine + H2O <=> UMP + Lipid X (R04549, EC 3.6.1.54). Catalysed by UDP-2,3-diacylglucosamine hydrolase: BHK69_20190.
5) UDP-2,3-bis(3-hydroxytetradecanoyl)glucosamine + Lipid X <=> Lipid A disaccharide. UDP-2,3-bis(3-hydroxytetradecanoyl)glucosamine + Lipid X <=> UDP + Lipid A disaccharide (R04606, EC 2.4.1.182). Catalysed by lipid-A-disaccharide synthase: BHK69_20185.
6) Lipid A disaccharide <=> 2,3,2'3'-Tetrakis(3-hydroxytetradecanoyl)-D-glucosaminyl-1,6-beta-D-glucosamine 1,4'-bisphosphate. ATP + Lipid A disaccharide <=> ADP + 2,3,2'3'-Tetrakis(3-hydroxytetradecanoyl)-D-glucosaminyl-1,6-beta-D-glucosamine 1,4'-bisphosphate (R04657, EC 2.7.1.130). Catalysed by tetraacyldisaccharide 4'-kinase: BHK69_10835.
7) 2,3,2'3'-Tetrakis(3-hydroxytetradecanoyl)-D-glucosaminyl-1,6-beta-D-glucosamine 1,4'-bisphosphate <=> 3-Deoxy-D-manno-octulosonyl-lipid IV(A). 2,3,2'3'-Tetrakis(3-hydroxytetradecanoyl)-D-glucosaminyl-1,6-beta-D-glucosamine 1,4'-bisphosphate + CMP-3-deoxy-D-manno-octulosonate <=> 3-Deoxy-D-manno-octulosonyl-lipid IV(A) + CMP (R04658, EC 2.4.99.12). Catalysed by 3-deoxy-D-manno-octulosonic-acid transferase: BHK69_10840.
8) 3-Deoxy-D-manno-octulosonyl-lipid IV(A) <=> KDO2-lipid IVA. 3-Deoxy-D-manno-octulosonyl-lipid IV(A) + CMP-3-deoxy-D-manno-octulosonate <=> KDO2-lipid IVA + CMP (R05074, EC 2.4.99.13). Catalysed by 3-deoxy-D-manno-octulosonic-acid transferase: BHK69_10840.
9) KDO2-lipid IVA <=> Lauroyl-KDO2-lipid IV(A). Dodecanoyl-[acyl-carrier protein] + KDO2-lipid IVA <=> Lauroyl-KDO2-lipid IV(A) + Acyl-carrier protein (R05146, EC 2.3.1.241). Catalysed by Kdo2-lipid IVA lauroyltransferase/acyltransferase: BHK69_04330, BHK69_12775.
10) Lauroyl-KDO2-lipid IV(A) <=> KDO2-lipid A. Reaction R05075. No gene is listed for this step.

Cobalamin biosynthesis, cobyrinate a,c-diamide => cobalamin (module M00122, partly present):
1) Cob(II)yrinate a,c diamide <=> Adenosyl cobyrinate a,c diamide. 2 ATP + 2 Cob(II)yrinate a,c diamide + [Reduced NADPH---hemoprotein reductase] <=> 2 Triphosphate + 2 Adenosyl cobyrinate a,c diamide + [Oxidized NADPH---hemoprotein reductase] (R12184, EC 2.5.1.17). Catalysed by cob(I)alamin adenosyltransferase: BHK69_02545; cob(I)alamin adenosyltransferase: BHK69_09315.
2) Adenosyl cobyrinate a,c diamide <=> Adenosyl cobyrinate hexaamide. Adenosyl cobyrinate a,c diamide + 4 L-Glutamine + 4 ATP + 4 H2O <=> Adenosyl cobyrinate hexaamide + 4 L-Glutamate + 4 Orthophosphate + 4 ADP (R05225, EC 6.3.5.10). Catalysed by adenosylcobyric acid synthase: BHK69_04930.
3) Adenosyl cobyrinate hexaamide <=> Adenosyl cobinamide. ATP + Adenosyl cobyrinate hexaamide + (R)-1-Aminopropan-2-ol <=> ADP + Orthophosphate + Adenosyl cobinamide (R07302, EC 6.3.1.10). Catalysed by cobalamin biosynthesis protein CobC: BHK69_09330; adenosylcobinamide-phosphate synthase: BHK69_09325.
4) Adenosyl cobinamide <=> Adenosyl cobinamide phosphate. Adenosyl cobinamide + ATP <=> Adenosyl cobinamide phosphate + ADP (R05221, EC 2.7.1.156). Catalysed by adenosylcobinamide kinase / adenosylcobinamide-phosphate guanylyltransferase: BHK69_09310. Alternatively: Adenosyl cobinamide + GTP <=> Adenosyl cobinamide phosphate + GDP (R06558, EC 2.7.1.156). Catalysed by adenosylcobinamide kinase / adenosylcobinamide-phosphate guanylyltransferase: BHK69_09310.
  Alternative to steps 3-4: Adenosyl cobyrinate hexaamide <=> Adenosyl cobinamide phosphate. Adenosyl cobyrinate hexaamide + D-1-Aminopropan-2-ol O-phosphate + ATP <=> Adenosyl cobinamide phosphate + ADP + Orthophosphate (R06529, EC 6.3.1.10). Catalysed by cobalamin biosynthesis protein CobC: BHK69_09330; adenosylcobinamide-phosphate synthase: BHK69_09325.
5) Adenosyl cobinamide phosphate <=> Adenosine-GDP-cobinamide. Adenosyl cobinamide phosphate + GTP <=> Adenosine-GDP-cobinamide + Diphosphate (R05222, EC 2.7.7.62). Catalysed by adenosylcobinamide kinase / adenosylcobinamide-phosphate guanylyltransferase: BHK69_09310.
6) New starting compound: Dimethylbenzimidazole <=> N1-(5-Phospho-alpha-D-ribosyl)-5,6-dimethylbenzimidazole. Nicotinate D-ribonucleotide + Dimethylbenzimidazole <=> Nicotinate + N1-(5-Phospho-alpha-D-ribosyl)-5,6-dimethylbenzimidazole + H+ (R04148, EC 2.4.2.21). Catalysed by nicotinate-nucleotide--dimethylbenzimidazole phosphoribosyltransferase: BHK69_13725.
7) N1-(5-Phospho-alpha-D-ribosyl)-5,6-dimethylbenzimidazole <=> alpha-Ribazole. Reaction R04594. No gene is listed for this step.
8) Adenosine-GDP-cobinamide + alpha-Ribazole <=> Cobamide coenzyme. Cobamide coenzyme + GMP <=> Adenosine-GDP-cobinamide + alpha-Ribazole (R05223, EC 2.7.8.26). Catalysed by adenosylcobinamide-GDP ribazoletransferase: BHK69_13720.

Riboflavin biosynthesis, plants and bacteria, GTP => riboflavin/FMN/FAD (module M00125, partly present):
1) GTP <=> 2,5-Diamino-6-(5-phospho-D-ribosylamino)pyrimidin-4(3H)-one. GTP + 4 H2O <=> Formate + 2,5-Diamino-6-(5-phospho-D-ribosylamino)pyrimidin-4(3H)-one + 2 Orthophosphate (R00425, EC 3.5.4.25). Catalysed by GTP cyclohydrolase II: BHK69_27125; 3,4-dihydroxy 2-butanone 4-phosphate synthase / GTP cyclohydrolase II: BHK69_27635.
2) 2,5-Diamino-6-(5-phospho-D-ribosylamino)pyrimidin-4(3H)-one <=> 5-Amino-6-(5'-phosphoribosylamino)uracil. 2,5-Diamino-6-(5-phospho-D-ribosylamino)pyrimidin-4(3H)-one + H2O <=> 5-Amino-6-(5'-phosphoribosylamino)uracil + Ammonia (R03459, EC 3.5.4.26). Catalysed by diaminohydroxyphosphoribosylaminopyrimidine deaminase / 5-amino-6-(5-phosphoribosylamino)uracil reductase: BHK69_16915.
3) 5-Amino-6-(5'-phosphoribosylamino)uracil <=> 5-Amino-6-(5'-phospho-D-ribitylamino)uracil. 5-Amino-6-(5'-phospho-D-ribitylamino)uracil + NADP+ <=> 5-Amino-6-(5'-phosphoribosylamino)uracil + NADPH + H+ (R03458, EC 1.1.1.193). Catalysed by diaminohydroxyphosphoribosylaminopyrimidine deaminase / 5-amino-6-(5-phosphoribosylamino)uracil reductase: BHK69_16915.
4) 5-Amino-6-(5'-phospho-D-ribitylamino)uracil <=> 5-Amino-6-(1-D-ribitylamino)uracil. Reaction R07280. No gene is listed for this step.
5) New starting compound: D-Ribulose 5-phosphate <=> L-3,4-Dihydroxybutan-2-one 4-phosphate. D-Ribulose 5-phosphate <=> L-3,4-Dihydroxybutan-2-one 4-phosphate + Formate (R07281, EC 4.1.99.12). Catalysed by 3,4-dihydroxy 2-butanone 4-phosphate synthase / GTP cyclohydrolase II: BHK69_27635.
6) 5-Amino-6-(1-D-ribitylamino)uracil + L-3,4-Dihydroxybutan-2-one 4-phosphate <=> 6,7-Dimethyl-8-(D-ribityl)lumazine. 5-Amino-6-(1-D-ribitylamino)uracil + L-3,4-Dihydroxybutan-2-one 4-phosphate <=> 6,7-Dimethyl-8-(D-ribityl)lumazine + 2 H2O + Orthophosphate (R04457, EC 2.5.1.78). Catalysed by 6,7-dimethyl-8-ribityllumazine synthase: BHK69_16925.
7) 6,7-Dimethyl-8-(D-ribityl)lumazine <=> Riboflavin. 2 6,7-Dimethyl-8-(D-ribityl)lumazine <=> Riboflavin + 5-Amino-6-(1-D-ribitylamino)uracil (R00066, EC 2.5.1.9). Catalysed by riboflavin synthase: BHK69_16920.
8) Riboflavin <=> FMN. ATP + Riboflavin <=> ADP + FMN (R00549, EC 2.7.1.26). Catalysed by riboflavin kinase / FMN adenylyltransferase: BHK69_10705.
9) FMN <=> FAD. ATP + FMN <=> Diphosphate + FAD (R00161, EC 2.7.7.2). Catalysed by riboflavin kinase / FMN adenylyltransferase: BHK69_10705.

Formaldehyde assimilation, serine pathway (module M00346, partly present):
1) Glycine <=> L-Serine. Reaction R00945 (glyA, BHK69_23565), as in step 1 of module M00140.
2) L-Serine <=> Hydroxypyruvate. L-Serine + Glyoxylate <=> Hydroxypyruvate + Glycine (R00588, EC 2.6.1.45). Catalysed by alanine-glyoxylate transaminase / serine-glyoxylate transaminase / serine-pyruvate transaminase: BHK69_16260, BHK69_22015.
3) Hydroxypyruvate <=> D-Glycerate. D-Glycerate + NAD+ <=> Hydroxypyruvate + NADH + H+ (R01388, EC 1.1.1.26, 1.1.1.81). Catalysed by glyoxylate reductase: BHK69_07685; glyoxylate/hydroxypyruvate reductase: BHK69_06720, BHK69_08515, BHK69_17475.
4) D-Glycerate <=> 2-Phospho-D-glycerate. D-Glycerate + ATP <=> 2-Phospho-D-glycerate + ADP (R08572, EC 2.7.1.165). Catalysed by glycerate 2-kinase: BHK69_01305.
5) 2-Phospho-D-glycerate <=> Phosphoenolpyruvate. Reaction R00658 (BHK69_20905), as in step 2 of module M00003.
6) Phosphoenolpyruvate <=> Oxaloacetate. Reaction R00345 (BHK69_23675), as in step 3 of module M00173.
7) Oxaloacetate <=> (S)-Malate. Reaction R00342 (BHK69_03170), as in step 10 of module M00009.
8) (S)-Malate <=> L-Malyl-CoA. Reaction R01256. No gene is listed for this step.
9) L-Malyl-CoA <=> Glyoxylate. Reaction R00473 (BHK69_20015), as in step 10 of module M00373.
10) Glyoxylate <=> Glycine. Reaction R00588 (BHK69_16260, BHK69_22015), as in step 2 of module M00346.

Deoxyribonucleotide biosynthesis, ADP/GDP/CDP/UDP => dATP/dGTP/dCTP/dUTP (module M00053, partly present):
1) ADP <=> dADP. dADP + Thioredoxin disulfide + H2O <=> Thioredoxin + ADP (R02017, EC 1.17.4.1). Catalysed by ribonucleoside-diphosphate reductase alpha chain: BHK69_19170.
2) dADP <=> dATP. ATP + dADP <=> ADP + dATP (R01137, EC 2.7.4.6). Catalysed by nucleoside-diphosphate kinase: BHK69_18130.
3) New starting compound: GDP <=> dGDP. dGDP + Thioredoxin disulfide + H2O <=> GDP + Thioredoxin (R02019, EC 1.17.4.1). Catalysed by ribonucleoside-diphosphate reductase alpha chain: BHK69_19170.
4) dGDP <=> dGTP. ATP + dGDP <=> ADP + dGTP (R01857, EC 2.7.4.6). Catalysed by nucleoside-diphosphate kinase: BHK69_18130.
5) New starting compound: CDP <=> dCDP. dCDP + Thioredoxin disulfide + H2O <=> Thioredoxin + CDP (R02024, EC 1.17.4.1). Catalysed by ribonucleoside-diphosphate reductase alpha chain: BHK69_19170.
6) dCDP <=> dCTP. ATP + dCDP <=> ADP + dCTP (R02326, EC 2.7.4.6). Catalysed by nucleoside-diphosphate kinase: BHK69_18130.
7) New starting compound: UDP <=> dUDP. dUDP + Thioredoxin disulfide + H2O <=> Thioredoxin + UDP (R02018, EC 1.17.4.1). Catalysed by ribonucleoside-diphosphate reductase alpha chain: BHK69_19170.
8) dUDP <=> dUTP. ATP + dUDP <=> ADP + dUTP (R02331, EC 2.7.4.6). Catalysed by nucleoside-diphosphate kinase: BHK69_18130.

Heme biosynthesis, plants and bacteria, glutamate => heme (module M00121, partly present):
1) L-Glutamate <=> L-Glutamyl-tRNA(Glu). tRNA(Glu) + L-Glutamate + ATP <=> L-Glutamyl-tRNA(Glu) + Diphosphate + AMP (R05578, EC 6.1.1.17). Catalysed by glutamyl-tRNA synthetase: BHK69_15660, BHK69_20170.
2) L-Glutamyl-tRNA(Glu) <=> (S)-4-Amino-5-oxopentanoate. Reaction R04109. No gene is listed for this step.
3) (S)-4-Amino-5-oxopentanoate <=> 5-Aminolevulinate. 5-Aminolevulinate <=> (S)-4-Amino-5-oxopentanoate (R02272, EC 5.4.3.8). Catalysed by glutamate-1-semialdehyde 2,1-aminomutase: BHK69_00110, BHK69_01870.
4) 5-Aminolevulinate <=> Porphobilinogen. 2 5-Aminolevulinate <=> Porphobilinogen + 2 H2O (R00036, EC 4.2.1.24). Catalysed by porphobilinogen synthase: BHK69_16855.
5) Porphobilinogen <=> Hydroxymethylbilane. 4 Porphobilinogen + H2O <=> Hydroxymethylbilane + 4 Ammonia (R00084, EC 2.5.1.61). Catalysed by hydroxymethylbilane synthase: BHK69_01265.
6) Hydroxymethylbilane <=> Uroporphyrinogen III. Reaction R03165. No gene is listed for this step.
7) Uroporphyrinogen III <=> Coproporphyrinogen III. Uroporphyrinogen III <=> Coproporphyrinogen III + 4 CO2 (R03197, EC 4.1.1.37). Catalysed by uroporphyrinogen decarboxylase: BHK69_04620.
8) Coproporphyrinogen III <=> Protoporphyrinogen IX. Coproporphyrinogen III + Oxygen <=> Protoporphyrinogen IX + 2 CO2 + 2 H2O (R03220, EC 1.3.3.3). Catalysed by coproporphyrinogen III oxidase: BHK69_26975.
9) Protoporphyrinogen IX <=> Protoporphyrin. Protoporphyrinogen IX + 3 Acceptor <=> Protoporphyrin + 3 Reduced acceptor (R12605, EC 1.3.99.-). Catalysed by protoporphyrinogen IX oxidase: BHK69_04615.
10) Protoporphyrin <=> Heme. Protoporphyrin + Fe2+ <=> Heme + 2 H+ (R00310, EC 4.98.1.1). Catalysed by protoporphyrin/coproporphyrin ferrochelatase: BHK69_01605.

C5 isoprenoid biosynthesis, non-mevalonate pathway (module M00096, partly present):
1) D-Glyceraldehyde 3-phosphate + Pyruvate <=> 1-Deoxy-D-xylulose 5-phosphate. Pyruvate + D-Glyceraldehyde 3-phosphate <=> 1-Deoxy-D-xylulose 5-phosphate + CO2 (R05636, EC 2.2.1.7). Catalysed by 1-deoxy-D-xylulose-5-phosphate synthase: BHK69_11885.
2) 1-Deoxy-D-xylulose 5-phosphate <=> 2-C-Methyl-D-erythritol 4-phosphate. 2-C-Methyl-D-erythritol 4-phosphate + NADP+ <=> 1-Deoxy-D-xylulose 5-phosphate + NADPH + H+ (R05688, EC 1.1.1.267). Catalysed by 1-deoxy-D-xylulose-5-phosphate reductoisomerase: BHK69_20220.
3) 2-C-Methyl-D-erythritol 4-phosphate <=> 4-(Cytidine 5'-diphospho)-2-C-methyl-D-erythritol. 2-C-Methyl-D-erythritol 4-phosphate + CTP <=> 4-(Cytidine 5'-diphospho)-2-C-methyl-D-erythritol + Diphosphate (R05633, EC 2.7.7.60). Catalysed by 2-C-methyl-D-erythritol 4-phosphate cytidylyltransferase / 2-C-methyl-D-erythritol 2,4-cyclodiphosphate synthase: ispDF (BHK69_19520).
4) 4-(Cytidine 5'-diphospho)-2-C-methyl-D-erythritol <=> 2-Phospho-4-(cytidine 5'-diphospho)-2-C-methyl-D-erythritol. 4-(Cytidine 5'-diphospho)-2-C-methyl-D-erythritol + ATP <=> 2-Phospho-4-(cytidine 5'-diphospho)-2-C-methyl-D-erythritol + ADP (R05634, EC 2.7.1.148). Catalysed by 4-diphosphocytidyl-2-C-methyl-D-erythritol kinase: BHK69_11205.
5) 2-Phospho-4-(cytidine 5'-diphospho)-2-C-methyl-D-erythritol <=> 2-C-Methyl-D-erythritol 2,4-cyclodiphosphate. 2-Phospho-4-(cytidine 5'-diphospho)-2-C-methyl-D-erythritol <=> 2-C-Methyl-D-erythritol 2,4-cyclodiphosphate + CMP (R05637, EC 4.6.1.12). Catalysed by 2-C-methyl-D-erythritol 4-phosphate cytidylyltransferase / 2-C-methyl-D-erythritol 2,4-cyclodiphosphate synthase: ispDF.
6) 2-C-Methyl-D-erythritol 2,4-cyclodiphosphate <=> 1-Hydroxy-2-methyl-2-butenyl 4-diphosphate. 2-C-Methyl-D-erythritol 2,4-cyclodiphosphate + 2 Reduced ferredoxin <=> 1-Hydroxy-2-methyl-2-butenyl 4-diphosphate + H2O + 2 Oxidized ferredoxin (R08689, EC 1.17.7.1). Catalysed by (E)-4-hydroxy-3-methylbut-2-enyl-diphosphate synthase: BHK69_03085. Alternatively: 1-Hydroxy-2-methyl-2-butenyl 4-diphosphate + H2O + Oxidized flavodoxin <=> 2-C-Methyl-D-erythritol 2,4-cyclodiphosphate + Reduced flavodoxin (R10859, EC 1.17.7.3). Catalysed by (E)-4-hydroxy-3-methylbut-2-enyl-diphosphate synthase: BHK69_03085.
7) 1-Hydroxy-2-methyl-2-butenyl 4-diphosphate <=> Isopentenyl diphosphate. 1-Hydroxy-2-methyl-2-butenyl 4-diphosphate + 2 Reduced ferredoxin + 2 H+ <=> Isopentenyl diphosphate + 2 Oxidized ferredoxin + H2O (R05884, EC 1.17.7.4). Catalysed by 4-hydroxy-3-methylbut-2-en-1-yl diphosphate reductase: BHK69_10940.
8) Isopentenyl diphosphate <=> Dimethylallyl diphosphate. Reaction R01123. No gene is listed for this step.

Pimeloyl-ACP biosynthesis, BioC-BioH pathway, malonyl-ACP => pimeloyl-ACP (module M00572, partly present):
1) Malonyl-[acyl-carrier protein] <=> Malonyl-[acp] methyl ester. Reaction R09543. No gene is listed for this step.
2) Malonyl-[acp] methyl ester <=> 3-Ketoglutaryl-[acp] methyl ester. Malonyl-[acp] methyl ester + Malonyl-[acyl-carrier protein] <=> 3-Ketoglutaryl-[acp] methyl ester + CO2 + Acyl-carrier protein (R10115, EC 2.3.1.179, 2.3.1.41). Catalysed by 3-oxoacyl-[acyl-carrier-protein] synthase I: BHK69_07715; 3-oxoacyl-[acyl-carrier-protein] synthase II: BHK69_04300, BHK69_04305, BHK69_20385, BHK69_24195.
3) 3-Ketoglutaryl-[acp] methyl ester <=> 3-Hydroxyglutaryl-[acp] methyl ester. 3-Ketoglutaryl-[acp] methyl ester + NADPH + H+ <=> 3-Hydroxyglutaryl-[acp] methyl ester + NADP+ (R10116, EC 1.1.1.100). Catalysed by 3-oxoacyl-[acyl-carrier protein] reductase: BHK69_00250, BHK69_04310, BHK69_14555, BHK69_16075, BHK69_16770, BHK69_17080, BHK69_17655, BHK69_17870, BHK69_20395, BHK69_24520, BHK69_25455, fabG, BHK69_29530.
4) 3-Hydroxyglutaryl-[acp] methyl ester <=> Enoylglutaryl-[acp] methyl ester. 3-Hydroxyglutaryl-[acp] methyl ester <=> Enoylglutaryl-[acp] methyl ester + H2O (R10117, EC 4.2.1.59). Catalysed by 3-hydroxyacyl-[acyl-carrier-protein] dehydratase: BHK69_04295, BHK69_20200.
5) Enoylglutaryl-[acp] methyl ester <=> Glutaryl-[acp] methyl ester. Enoylglutaryl-[acp] methyl ester + NADPH + H+ <=> Glutaryl-[acp] methyl ester + NADP+ (R10118, EC 1.3.1.10). Catalysed by enoyl-[acyl-carrier protein] reductase I: BHK69_07725, BHK69_27675.
6) Glutaryl-[acp] methyl ester <=> 3-Ketopimeloyl-[acp] methyl ester. Glutaryl-[acp] methyl ester + Malonyl-[acyl-carrier protein] <=> 3-Ketopimeloyl-[acp] methyl ester + CO2 + Acyl-carrier protein (R10119, EC 2.3.1.179, 2.3.1.41). Catalysed by 3-oxoacyl-[acyl-carrier-protein] synthase I: BHK69_07715; 3-oxoacyl-[acyl-carrier-protein] synthase II: BHK69_04300, BHK69_04305, BHK69_20385, BHK69_24195.
7) 3-Ketopimeloyl-[acp] methyl ester <=> 3-Hydroxypimeloyl-[acp] methyl ester. 3-Ketopimeloyl-[acp] methyl ester + NADPH + H+ <=> 3-Hydroxypimeloyl-[acp] methyl ester + NADP+ (R10120, EC 1.1.1.100). Catalysed by 3-oxoacyl-[acyl-carrier protein] reductase: BHK69_00250, BHK69_04310, BHK69_14555, BHK69_16075, BHK69_16770, BHK69_17080, BHK69_17655, BHK69_17870, BHK69_20395, BHK69_24520, BHK69_25455, fabG, BHK69_29530.
8) 3-Hydroxypimeloyl-[acp] methyl ester <=> Enoylpimeloyl-[acp] methyl ester. 3-Hydroxypimeloyl-[acp] methyl ester <=> Enoylpimeloyl-[acp] methyl ester + H2O (R10121, EC 4.2.1.59). Catalysed by 3-hydroxyacyl-[acyl-carrier-protein] dehydratase: BHK69_04295, BHK69_20200.
